A KEGG organism pathway
Organism: Agrococcus phoenicis (Prokaryotes > Bacteria > Actinomycetota > Agrococcus)
Derived from the reference map by orthology, which does not show that the pathway is active here.
Only part of this genome's gene assignments is listed here.

## Reactions
* L-Glutamate <=> L-Glutamyl-tRNA(Glu). tRNA(Glu) + L-Glutamate + ATP <=> L-Glutamyl-tRNA(Glu) + Diphosphate + AMP (R05578, EC 6.1.1.17). Catalysed by glutamyl-tRNA synthetase: gltX (AA0Z99_01975).
* Glycine <=> Ammonia. Glycine + Tetrahydrofolate + NAD+ <=> 5,10-Methylenetetrahydrofolate + Ammonia + CO2 + NADH + H+ (R01221, EC 1.4.1.27). Catalysed by dihydrolipoyl dehydrogenase: lpdA (AA0Z99_04205); glycine cleavage system T protein (aminomethyltransferase): gcvT (AA0Z99_02525).
* GTP <=> 2,5-Diamino-6-(5-phospho-D-ribosylamino)pyrimidin-4(3H)-one. GTP + 4 H2O <=> Formate + 2,5-Diamino-6-(5-phospho-D-ribosylamino)pyrimidin-4(3H)-one + 2 Orthophosphate (R00425, EC 3.5.4.25). Catalysed by 3,4-dihydroxy 2-butanone 4-phosphate synthase / GTP cyclohydrolase II: ribB (AA0Z99_01095).
* D-Ribulose 5-phosphate <=> L-3,4-Dihydroxybutan-2-one 4-phosphate. D-Ribulose 5-phosphate <=> L-3,4-Dihydroxybutan-2-one 4-phosphate + Formate (R07281, EC 4.1.99.12). Catalysed by 3,4-dihydroxy 2-butanone 4-phosphate synthase / GTP cyclohydrolase II: ribB.
* 2-C-Methyl-D-erythritol 2,4-cyclodiphosphate <=> 1-Hydroxy-2-methyl-2-butenyl 4-diphosphate. 2-C-Methyl-D-erythritol 2,4-cyclodiphosphate + 2 Reduced ferredoxin <=> 1-Hydroxy-2-methyl-2-butenyl 4-diphosphate + H2O + 2 Oxidized ferredoxin (R08689, EC 1.17.7.1). Catalysed by (E)-4-hydroxy-3-methylbut-2-enyl-diphosphate synthase: ispG (AA0Z99_07415).
* 2-C-Methyl-D-erythritol 2,4-cyclodiphosphate <=> 1-Hydroxy-2-methyl-2-butenyl 4-diphosphate. 1-Hydroxy-2-methyl-2-butenyl 4-diphosphate + H2O + Oxidized flavodoxin <=> 2-C-Methyl-D-erythritol 2,4-cyclodiphosphate + Reduced flavodoxin (R10859, EC 1.17.7.3). Catalysed by (E)-4-hydroxy-3-methylbut-2-enyl-diphosphate synthase: ispG.
* L-Methionine <=> S-Adenosyl-L-methionine. Orthophosphate + Diphosphate + S-Adenosyl-L-methionine <=> ATP + L-Methionine + H2O (R00177, EC 2.5.1.6). Catalysed by S-adenosylmethionine synthetase: metK (AA0Z99_04675).
* (2S,4S)-4-Hydroxy-2,3,4,5-tetrahydrodipicolinate <=> 2,3,4,5-Tetrahydrodipicolinate. 2,3,4,5-Tetrahydrodipicolinate + NAD+ + H2O <=> (2S,4S)-4-Hydroxy-2,3,4,5-tetrahydrodipicolinate + NADH + H+ (R04198, EC 1.17.1.8). Catalysed by 4-hydroxy-tetrahydrodipicolinate reductase: dapB (AA0Z99_07210).
* (2S,4S)-4-Hydroxy-2,3,4,5-tetrahydrodipicolinate <=> 2,3,4,5-Tetrahydrodipicolinate. 2,3,4,5-Tetrahydrodipicolinate + NADP+ + H2O <=> (2S,4S)-4-Hydroxy-2,3,4,5-tetrahydrodipicolinate + NADPH + H+ (R04199, EC 1.17.1.8). Catalysed by 4-hydroxy-tetrahydrodipicolinate reductase: dapB.
* LL-2,6-Diaminoheptanedioate <=> meso-2,6-Diaminoheptanedioate (R02735, EC 5.1.1.7). Catalysed by diaminopimelate epimerase: dapF (AA0Z99_07120).
* 2-Dehydro-3-deoxy-D-arabino-heptonate 7-phosphate <=> 3-Dehydroquinate. 2-Dehydro-3-deoxy-D-arabino-heptonate 7-phosphate <=> 3-Dehydroquinate + Orthophosphate (R03083, EC 4.2.3.4). Catalysed by 3-dehydroquinate synthase: aroB (AA0Z99_04590).
* L-Citrulline <=> N-(L-Arginino)succinate. ATP + L-Citrulline + L-Aspartate <=> AMP + Diphosphate + N-(L-Arginino)succinate (R01954, EC 6.3.4.5). Catalysed by argininosuccinate synthase: argG (AA0Z99_13345).
* dTDP-glucose <=> dTDP-4-oxo-6-deoxy-D-glucose. dTDP-glucose <=> dTDP-4-oxo-6-deoxy-D-glucose + H2O (R06513, EC 4.2.1.46). Catalysed by dTDP-glucose 4,6-dehydratase: rfbB (AA0Z99_01490).
* Acetate <=> Acetyl-CoA. ATP + Acetate + CoA <=> AMP + Diphosphate + Acetyl-CoA (R00235, EC 6.2.1.1). Catalysed by acetyl-CoA synthetase: acs (AA0Z99_00955).
* Pyruvate <=> Phosphoenolpyruvate. ATP + Pyruvate <=> ADP + Phosphoenolpyruvate (R00200, EC 2.7.1.40). Catalysed by pyruvate kinase: pyk (AA0Z99_04765).
* Pyruvate <=> Acetyl-CoA. Pyruvate + CoA + NAD+ <=> Acetyl-CoA + CO2 + NADH + H+ (R00209, EC 1.2.1.104). Catalysed by dihydrolipoyl dehydrogenase: lpdA.
* 2-Oxoglutarate <=> Succinyl-CoA. 2-Oxoglutarate + CoA + NAD+ <=> Succinyl-CoA + CO2 + NADH + H+ (R08549, EC 1.2.1.105). Catalysed by dihydrolipoyl dehydrogenase: lpdA.
* L-Serine <=> Pyruvate. L-Serine <=> Pyruvate + Ammonia (R00220, EC 4.3.1.19). Catalysed by threonine dehydratase: ilvA (AA0Z99_01725).
* N-Acetyl-L-glutamate 5-semialdehyde <=> N-Acetyl-L-glutamate 5-phosphate. N-Acetyl-L-glutamate 5-semialdehyde + Orthophosphate + NADP+ <=> N-Acetyl-L-glutamate 5-phosphate + NADPH + H+ (R03443, EC 1.2.1.38). Catalysed by N-acetyl-gamma-glutamyl-phosphate reductase: argC (AA0Z99_07010).
* 2-Oxoadipate <=> Glutaryl-CoA. 2-Oxoadipate + CoA + NAD+ <=> Glutaryl-CoA + CO2 + NADH + H+ (R01933, EC 1.2.1.-). Catalysed by dihydrolipoyl dehydrogenase: lpdA.
* D-Glucose 1-phosphate <=> alpha-D-Glucose 6-phosphate (R00959, EC 5.4.2.2). Catalysed by phosphoglucomutase: pgm (AA0Z99_00050).
* 6-Phospho-D-gluconate <=> D-Ribulose 5-phosphate. 6-Phospho-D-gluconate + NADP+ <=> D-Ribulose 5-phosphate + CO2 + NADPH + H+ (R01528, EC 1.1.1.44). Catalysed by 6-phosphogluconate dehydrogenase: gndA (AA0Z99_01565), gnd (AA0Z99_11670).
* 6-Phospho-D-gluconate <=> D-Ribulose 5-phosphate. 6-Phospho-D-gluconate + NAD+ <=> D-Ribulose 5-phosphate + CO2 + NADH + H+ (R10221, EC 1.1.1.343). Catalysed by 6-phosphogluconate dehydrogenase: gndA, gnd.
* D-Glucose 1-phosphate <=> D-Glucose 6-phosphate (R08639, EC 5.4.2.2). Catalysed by phosphoglucomutase: pgm.
* Succinate <=> Succinyl-CoA. ATP + Succinate + CoA <=> ADP + Orthophosphate + Succinyl-CoA (R00405, EC 6.2.1.5). Catalysed by succinyl-CoA synthetase alpha subunit: sucD (AA0Z99_09240); succinyl-CoA synthetase beta subunit: sucC (AA0Z99_09245).
* L-Threonine <=> 2-Oxobutanoate. L-Threonine <=> 2-Oxobutanoate + Ammonia (R00996, EC 4.3.1.19). Catalysed by threonine dehydratase: ilvA.
* Xanthosine 5'-phosphate <=> Xanthine. Xanthosine 5'-phosphate + Diphosphate <=> Xanthine + 5-Phospho-alpha-D-ribose 1-diphosphate (R02142, EC 2.4.2.8). Catalysed by hypoxanthine phosphoribosyltransferase: hpt (AA0Z99_10135).
* 5'-Phosphoribosyl-N-formylglycinamide <=> 2-(Formamido)-N1-(5'-phosphoribosyl)acetamidine. ATP + 5'-Phosphoribosyl-N-formylglycinamide + L-Glutamine + H2O <=> ADP + Orthophosphate + 2-(Formamido)-N1-(5'-phosphoribosyl)acetamidine + L-Glutamate (R04463, EC 6.3.5.3). Catalysed by phosphoribosylformylglycinamidine synthase subunit PurL: purL (AA0Z99_13460).
* 2-(Formamido)-N1-(5'-phosphoribosyl)acetamidine <=> Aminoimidazole ribotide. ATP + 2-(Formamido)-N1-(5'-phosphoribosyl)acetamidine <=> ADP + Orthophosphate + Aminoimidazole ribotide (R04208, EC 6.3.3.1). Catalysed by phosphoribosylformylglycinamidine cyclo-ligase: purM (AA0Z99_13545).
* Enzyme N6-(dihydrolipoyl)lysine + NAD+ <=> Enzyme N6-(lipoyl)lysine + NADH + H+ (R07618, EC 1.8.1.4). Catalysed by dihydrolipoyl dehydrogenase: lpdA.

This pathway is Biosynthesis of secondary metabolites - Agrococcus phoenicis.
KEGG pathway aphn01110
Class: Pathway map

## Modules complete in this genome
* Ornithine-ammonia cycle (M00978)
